Path2Models BMID000000140323: Glycerolipid metabolism
Organism: Mycoplasma pulmonis (strain UAB CTIP)
4 reactions and 4 genes.
The model assigns no subsystems; reactions are grouped by the KEGG pathway of their KEGG reaction, so a group may be only a fragment of its pathway. Arrows are two-way because the pipeline did not curate directions.

- a 1,2-diacylglycerol-3-phosphate + CoA <=> 1-acyl-sn-glycerol 3-phosphate + acyl-CoA in the intracellular. acyl-CoA:1-acyl-sn-glycerol-3-phosphate 2-O-acyltransferase (EC 2.3.1.51), encoded by MYPU_1140. KEGG R02241.
- CoA + 1-acyl-sn-glycerol 3-phosphate <=> acyl-CoA + sn-glycerol 3-phosphate(2-) in the intracellular. acyl-CoA:sn-glycerol-3-phosphate 1-O-acyltransferase (EC 2.3.1.15), encoded by MYPU_1620 or MYPU_2950. KEGG R00851.
- H(+) + sn-glycerol 3-phosphate(2-) + ADP <=> ATP + alditol in the intracellular. ATP:glycerol 3-phosphotransferase (EC 2.7.1.30), encoded by MYPU_2210. KEGG R00847.
- H2O + sn-glycerol 3-phosphate(2-) <=> alditol + phosphate in the intracellular. sn-glycerol-3-phosphate phosphohydrolase (EC 3.1.3.21), encoded by MYPU_2210. KEGG R00841.